Path2Models BMID000000141189: Fatty acid biosynthesis
Organism: Chlamydia trachomatis serovar B (strain Jali20/OT)
43 reactions and 11 genes.
The model assigns no subsystems; reactions are grouped by the KEGG pathway of their KEGG reaction, so a group may be only a fragment of its pathway. Arrows are two-way because the pipeline did not curate directions.

- H(+) + NADH(2-) + (2E)-Octadecenoyl-[acp] <=> Octadecanoyl-[acyl-carrier protein] + NAD(+) in the intracellular. R07765 (EC 1.3.1.93), encoded by JALI_1031.
- H(+) + NADH(2-) + trans-Hexadec-2-enoyl-[acp] <=> NAD(+) + palmitoyl-[acyl-carrier protein] in the intracellular. Hexadecanoyl-[acyl-carrier protein]:malonyl-CoA C-acyltransferase(decarboxylating, oxoacyl- and enoyl-reducing) (EC 1.3.1.9, 2.3.1.86), encoded by JALI_1031.
- CO(2) + 3-Oxostearoyl-[acp] + holo-[acyl-carrier protein] <=> carboxyacetyl-[acyl-carrier protein] + palmitoyl-[acyl-carrier protein] in the intracellular. R07762 (EC 2.3.1.179, 2.3.1.199, 2.3.1.41), encoded by JALI_7751.
- H(+) + trans-Hexadec-2-enoyl-[acp] + NADPH <=> NADP(+) + palmitoyl-[acyl-carrier protein] in the intracellular. Hexadecanoyl-[acyl-carrier protein:malonyl-CoA C-acyltransferase(decarboxylating, oxoacyl- and enoyl-reducing and thioester-hydrolysing) (EC 1.3.1.10, 2.3.1.85), encoded by JALI_1031.
- H(+) + 3-Oxostearoyl-[acp] + NADPH <=> 3-Hydroxyoctadecanoyl-[acp] + NADP(+) in the intracellular. R07763 (EC 1.1.1.100), encoded by JALI_2321.
- H2O + (2E)-Octadecenoyl-[acp] <=> 3-Hydroxyoctadecanoyl-[acp] in the intracellular. R07764 (EC 4.2.1.134), encoded by JALI_5351.
- H(+) + 3-oxopalmitoyl-[acyl-carrier protein] + NADPH <=> (3R)-3-Hydroxypalmitoyl-[acyl-carrier protein] + NADP(+) in the intracellular. (3R)-3-Hydroxypalmitoyl-[acyl-carrier-protein]:NADP+ oxidoreductase (EC 1.1.1.100, 2.3.1.85, 2.3.1.86), encoded by JALI_2321.
- H2O + trans-Hexadec-2-enoyl-[acp] <=> (3R)-3-Hydroxypalmitoyl-[acyl-carrier protein] in the intracellular. (3R)-3-Hydroxypalmitoyl-[acyl-carrier-protein] hydro-lyase (EC 2.3.1.85, 2.3.1.86, 4.2.1.59, 4.2.1.61), encoded by JALI_5351.
- H(+) + 3-Oxotetradecanoyl-[acp] + NADPH <=> (3R)-3-Hydroxytetradecanoyl-[acyl-carrier protein] + NADP(+) in the intracellular. (3R)-3-Hydroxytetradecanoyl-[acyl-carrier-protein]:NADP+ oxidoreductase (EC 1.1.1.100, 2.3.1.85, 2.3.1.86), encoded by JALI_2321.
- H2O + trans-Tetradec-2-enoyl-[acp] <=> (3R)-3-Hydroxytetradecanoyl-[acyl-carrier protein] in the intracellular. (3R)-3-Hydroxypalmitoyl-[acyl-carrier-protein] hydro-lyase (EC 2.3.1.85, 2.3.1.86, 4.2.1.59, 4.2.1.61), encoded by JALI_5351.
- H(+) + 3-Oxododecanoyl-[acp] + NADPH <=> (R)-3-Hydroxydodecanoyl-[acp] + NADP(+) in the intracellular. (3R)-3-Hydroxydodecanoyl-[acyl-carrier-protein]:NADP+ oxidoreductase (EC 1.1.1.100, 2.3.1.85, 2.3.1.86), encoded by JALI_2321.
- H2O + trans-Dodec-2-enoyl-[acp] <=> (R)-3-Hydroxydodecanoyl-[acp] in the intracellular. (3R)-3-Hydroxybutanoyl-[acyl-carrier-protein] hydro-lyase (EC 2.3.1.85, 2.3.1.86, 4.2.1.58, 4.2.1.59, 4.2.1.60, 4.2.1.61), encoded by JALI_5351.
- H(+) + 3-Oxodecanoyl-[acp] + NADPH <=> (3R)-3-Hydroxydecanoyl-[acyl-carrier protein] + NADP(+) in the intracellular. (3R)-3-Hydroxydecanoyl-[acyl-carrier-protein]:NADP+ oxidoreductase (EC 1.1.1.100, 2.3.1.85, 2.3.1.86), encoded by JALI_2321.
- H2O + trans-Dec-2-enoyl-[acp] <=> (3R)-3-Hydroxydecanoyl-[acyl-carrier protein] in the intracellular. (3R)-3-Hydroxybutanoyl-[acyl-carrier-protein] hydro-lyase (EC 2.3.1.85, 2.3.1.86, 4.2.1.58, 4.2.1.59, 4.2.1.60, 4.2.1.61), encoded by JALI_5351.
- H(+) + 3-Oxooctanoyl-[acp] + NADPH <=> (3R)-3-Hydroxyoctanoyl-[acyl-carrier protein] + NADP(+) in the intracellular. (3R)-3-Hydroxyoctanoyl-[acyl-carrier-protein]:NADP+ oxidoreductase (EC 1.1.1.100, 2.3.1.85, 2.3.1.86), encoded by JALI_2321.
- H2O + trans-Oct-2-enoyl-[acp] <=> (3R)-3-Hydroxyoctanoyl-[acyl-carrier protein] in the intracellular. (3R)-3-Hydroxybutanoyl-[acyl-carrier-protein] hydro-lyase (EC 2.3.1.85, 2.3.1.86, 4.2.1.58, 4.2.1.59, 4.2.1.61), encoded by JALI_5351.
- H(+) + 3-Oxohexanoyl-[acp] + NADPH <=> (R)-3-Hydroxyhexanoyl-[acp] + NADP(+) in the intracellular. (3R)-3-Hydroxyhexanoyl-[acyl-carrier-protein]:NADP+ oxidoreductase (EC 1.1.1.100, 2.3.1.85, 2.3.1.86), encoded by JALI_2321.
- H2O + trans-Hex-2-enoyl-[acp] <=> (R)-3-Hydroxyhexanoyl-[acp] in the intracellular. (3R)-3-Hydroxybutanoyl-[acyl-carrier-protein] hydro-lyase (EC 2.3.1.85, 2.3.1.86, 4.2.1.58, 4.2.1.59), encoded by JALI_5351.
- H(+) + acetoacetyl-[acyl-carrier protein] + NADPH <=> NADP(+) + (3R)-3-Hydroxybutanoyl-[acyl-carrier protein] in the intracellular. (3R)-3-Hydroxybutanoyl-[acyl-carrier protein]:NADP+ oxidoreductase (EC 1.1.1.100, 2.3.1.85, 2.3.1.86), encoded by JALI_2321.
- H2O + But-2-enoyl-[acyl-carrier protein] <=> (3R)-3-Hydroxybutanoyl-[acyl-carrier protein] in the intracellular. (3R)-3-Hydroxybutanoyl-[acyl-carrier-protein] hydro-lyase (EC 4.2.1.58, 4.2.1.59), encoded by JALI_5351.
- H(+) + trans-Tetradec-2-enoyl-[acp] + NADPH <=> NADP(+) + myristoyl-[acyl-carrier protein] in the intracellular. Tetradecanoyl-[acyl-carrier protein]:malonyl-CoA C-acyltransferase(decarboxylating, oxoacyl- and enoyl-reducing and thioester-hydrolysing) (EC 1.3.1.10, 2.3.1.85), encoded by JALI_1031.
- CO(2) + 3-oxopalmitoyl-[acyl-carrier protein] + holo-[acyl-carrier protein] <=> carboxyacetyl-[acyl-carrier protein] + myristoyl-[acyl-carrier protein] in the intracellular. Tetradecanoyl-[acyl-carrier protein]:malonyl-[acyl-carrier-protein] C-acyltransferase (decarboxylating) (EC 2.3.1.179, 2.3.1.180, 2.3.1.41, 2.3.1.85, 2.3.1.86), encoded by JALI_7751.
- acetyl-[acyl-carrier protein] + carboxyacetyl-[acyl-carrier protein] <=> acetoacetyl-[acyl-carrier protein] + CO(2) + holo-[acyl-carrier protein] in the intracellular. Acyl-[acyl-carrier-protein]:malonyl-[acyl-carrier-protein] C-acyltransferase (decarboxylating) (EC 2.3.1.179, 2.3.1.180, 2.3.1.41, 2.3.1.85, 2.3.1.86), encoded by JALI_2341 or JALI_7751.
- CoA + acetyl-[acyl-carrier protein] <=> acetyl-CoA(4-) + holo-[acyl-carrier protein] in the intracellular. acetyl-CoA:[acyl-carrier-protein] S-acetyltransferase (EC 2.3.1.179, 2.3.1.180, 2.3.1.38, 2.3.1.41, 2.3.1.85, 2.3.1.86), encoded by JALI_2341 or MetaCyc_GJU4_863_MONOMER.
- CO(2) + 3-Oxotetradecanoyl-[acp] + holo-[acyl-carrier protein] <=> carboxyacetyl-[acyl-carrier protein] + a dodecanoyl-[acp] in the intracellular. dodecanoyl-[acyl-carrier-protein]:malonyl-[acyl-carrier-protein] C-acyltransferase (decarboxylating) (EC 2.3.1.179, 2.3.1.180, 2.3.1.41, 2.3.1.85, 2.3.1.86), encoded by JALI_7751.
- H(+) + NADH(2-) + trans-Dodec-2-enoyl-[acp] <=> a dodecanoyl-[acp] + NAD(+) in the intracellular. Dodecanoyl-[acyl-carrier protein]:malonyl-CoA C-acyltransferase(decarboxylating, oxoacyl- and enoyl-reducing) (EC 1.3.1.9, 2.3.1.86), encoded by JALI_1031.
- H(+) + trans-Dodec-2-enoyl-[acp] + NADPH <=> NADP(+) + a dodecanoyl-[acp] in the intracellular. Dodecanoyl-[acyl-carrier protein]: malonyl-CoA C-acyltransferase(decarboxylating, oxoacyl- and enoyl-reducing and thioester-hydrolysing) (EC 1.3.1.10, 2.3.1.85), encoded by JALI_1031.
- H2O + a dodecanoyl-[acp] <=> H(+) + laurate + holo-[acyl-carrier protein] in the intracellular. Dodecanoyl-[acyl-carrier-protein] hydrolase (EC 3.1.2.14, 3.1.2.21), no gene assigned.
- CO(2) + 3-Oxododecanoyl-[acp] + holo-[acyl-carrier protein] <=> decanoyl-[acyl-carrier protein] + carboxyacetyl-[acyl-carrier protein] in the intracellular. Decanoyl-[acyl-carrier protein]:malonyl-[acyl-carrier-protein] C-acyltransferase (decarboxylating) (EC 2.3.1.179, 2.3.1.180, 2.3.1.41, 2.3.1.85, 2.3.1.86), encoded by JALI_7751.
- H(+) + NADH(2-) + trans-Dec-2-enoyl-[acp] <=> decanoyl-[acyl-carrier protein] + NAD(+) in the intracellular. Decanoyl-[acyl-carrier protein]:malonyl-CoA C-acyltransferase(decarboxylating, oxoacyl- and enoyl-reducing) (EC 1.3.1.9, 2.3.1.86), encoded by JALI_1031.
- H(+) + trans-Dec-2-enoyl-[acp] + NADPH <=> decanoyl-[acyl-carrier protein] + NADP(+) in the intracellular. Decanoyl-[acyl-carrier protein]:malonyl-CoA C-acyltransferase(decarboxylating, oxoacyl- and enoyl-reducing and thioester-hydrolysing) (EC 1.3.1.10, 2.3.1.85), encoded by JALI_1031.
- H(+) + trans-Oct-2-enoyl-[acp] + NADPH <=> NADP(+) + octanoyl-[acyl-carrier protein] in the intracellular. Octanoyl-[acyl-carrier protein]:malonyl-CoA C-acyltransferase(decarboxylating, oxoacyl- and enoyl-reducing and thioester-hydrolysing) (EC 1.3.1.10, 2.3.1.85), encoded by JALI_1031.
- H(+) + trans-Hex-2-enoyl-[acp] + NADPH <=> Hexanoyl-[acp] + NADP(+) in the intracellular. Hexanoyl-[acyl-carrier protein]:oxoacyl- and enoyl-reducing and thioester-hydrolysing) (EC 1.3.1.10, 2.3.1.85), encoded by JALI_1031.
- CO(2) + 3-Oxooctanoyl-[acp] + holo-[acyl-carrier protein] <=> carboxyacetyl-[acyl-carrier protein] + Hexanoyl-[acp] in the intracellular. hexanoyl-[acyl-carrier protein]:malonyl-[acyl-carrier-protein] C-acyltransferase (decarboxylating) (EC 2.3.1.179, 2.3.1.180, 2.3.1.41, 2.3.1.85, 2.3.1.86), encoded by JALI_7751.
- H(+) + NADH(2-) + trans-Hex-2-enoyl-[acp] <=> Hexanoyl-[acp] + NAD(+) in the intracellular. Hexanoyl-[acyl-carrier protein]:malonyl-CoA C-acyltransferase(decarboxylating, oxoacyl- and enoyl-reducing) (EC 1.3.1.9, 2.3.1.86), encoded by JALI_1031.
- H(+) + NADH(2-) + trans-Tetradec-2-enoyl-[acp] <=> myristoyl-[acyl-carrier protein] + NAD(+) in the intracellular. Tetradecanoyl-[acyl-carrier protein]:malonyl-CoA C-acyltransferase(decarboxylating, oxoacyl- and enoyl-reducing) (EC 1.3.1.9, 2.3.1.86), encoded by JALI_1031.
- H(+) + NADH(2-) + trans-Oct-2-enoyl-[acp] <=> NAD(+) + octanoyl-[acyl-carrier protein] in the intracellular. Octanoyl-[acyl-carrier protein]:malonyl-CoA C-acyltransferase(decarboxylating, oxoacyl- and enoyl-reducing) (EC 1.3.1.9, 2.3.1.86), encoded by JALI_1031.
- H(+) + NADH(2-) + But-2-enoyl-[acyl-carrier protein] <=> Butyryl-[acp] + NAD(+) in the intracellular. Butyryl-[acyl-carrier protein]:malonyl-CoA C-acyltransferase(decarboxylating, oxoacyl- and enoyl-reducing) (EC 1.3.1.9, 2.3.1.86), encoded by JALI_1031.
- CO(2) + 3-Oxohexanoyl-[acp] + holo-[acyl-carrier protein] <=> carboxyacetyl-[acyl-carrier protein] + Butyryl-[acp] in the intracellular. butyryl-[acyl-carrier protein]:malonyl-[acyl-carrier-protein] C-acyltransferase (decarboxylating) (EC 2.3.1.179, 2.3.1.180, 2.3.1.41, 2.3.1.85, 2.3.1.86), encoded by JALI_7751.
- H(+) + But-2-enoyl-[acyl-carrier protein] + NADPH <=> Butyryl-[acp] + NADP(+) in the intracellular. Butyryl-[acyl-carrier protein]:malonyl-CoA C-acyltransferase(decarboxylating, oxoacyl- and enoyl-reducing and thioester-hydrolysing) (EC 1.3.1.10), encoded by JALI_1031.
- CO(2) + 3-Oxodecanoyl-[acp] + holo-[acyl-carrier protein] <=> carboxyacetyl-[acyl-carrier protein] + octanoyl-[acyl-carrier protein] in the intracellular. Octanoyl-[acyl-carrier protein]:malonyl-[acyl-carrier-protein] C-acyltransferase (decarboxylating) (EC 2.3.1.179, 2.3.1.180, 2.3.1.41, 2.3.1.85, 2.3.1.86), encoded by JALI_7751.
- CoA + carboxyacetyl-[acyl-carrier protein] <=> malonyl-CoA(5-) + holo-[acyl-carrier protein] in the intracellular. Malonyl-CoA:[acyl-carrier-protein] S-malonyltransferase (EC 2.3.1.0, 2.3.1.39, 2.3.1.85, 2.3.1.86), encoded by JALI_2331.
- H(+) + malonyl-CoA(5-) + ADP + phosphate <=> acetyl-CoA(4-) + ATP + bicarbonate in the intracellular. Acetyl-CoA:carbon-dioxide ligase (ADP-forming) (EC 6.4.1.2), encoded by JALI_1221 or JALI_1231 or JALI_2601 or JALI_2881.